O-glycan degradation in Campylobacter coli 202 04
Subsystem of AGORA2 Campylobacter coli 202 04, a genome-scale metabolic model of Campylobacter coli 202 04, version 2.01. It holds 4 reactions and 1 gene.

1. GD1b synthase (GD1BS)
   CMP-N-acetyl-beta-neuraminate(2-) + ganglioside GM1 <=> CMP + GD1b + H+  (cytosol)
   Genes: CCO69_RS04515

2. GD2 synthase (GD2S)
   N-Acetyl-D-galactosaminyl-1,4-beta-N-acetylneuraminyl-2,3-alpha-D- galactosyl-1,4-beta-D-glucosylceramide + CMP-N-acetyl-beta-neuraminate(2-) <=> CMP + GD2 + H+  (cytosol)
   Genes: CCO69_RS04515

3. GQ1 synthase (GQ1S)
   CMP-N-acetyl-beta-neuraminate(2-) + GT1a <=> CMP + GQ1 + H+  (cytosol)
   Genes: CCO69_RS04515

4. GT1b synthase (GT1BS)
   CMP-N-acetyl-beta-neuraminate(2-) + N-acetylneuraminosyl-D-galactosyl-N-acetyl-D-galactosaminyl-(N-acetylneuraminosyl)-D-galactosyl-D-glucosylceramide dianion <=> CMP + GT1b + H+  (cytosol)
   Genes: CCO69_RS04515